Glycine, serine and threonine metabolism in Mycoplasmoides pneumoniae 54089
Subsystem of 1263756.3 (emmamglass/PATHGENN), a genome-scale metabolic model of Mycoplasmoides pneumoniae 54089. It holds 6 reactions and 5 genes.
The model file names no subsystems; reactions are grouped by the subsystem or pathway that their identifiers have in BiGG, VMH, KEGG or MetaCyc, so a group may be only a fragment of its pathway.
Gene identifiers with a prefix, such as mamo:A6B35_32655, appear to be sequence matches in KEGG and can belong to other species.

1. Creatine amidinohydrolase, EC 3.5.3.3
   Creatine + H2O → Urea + Sarcosine  (cytosol)
   Genes: mamo:A6B35_32655 or ptp:RCA23_c24450

2. 5,10-Methylenetetrahydrofolate:glycine hydroxymethyltransferase, EC 2.1.2.1
   L-Serine + Tetrahydrofolate ⇌ 5-10-Methylenetetrahydrofolate + H2O + Glycine  (cytosol)
   Genes: mpn:MPN576

3. dihydrolipoylprotein:NAD+ oxidoreductase, EC 1.8.1.4
   Dihydrolipolprotein + NAD ⇌ Lipoylprotein + NADH + H+  (cytosol)
   Genes: mpn:MPN390

4. L-Serine Hydro-Lyase (Adding Hydrogen Sulfide, L-Cysteine-Forming), EC 4.2.1.22
   L-Serine + H+ + H2S ⇌ H2O + L-Cysteine  (cytosol)

5. ATP:L-aspartate 4-phosphotransferase, EC 2.7.2.4
   ATP + L-Aspartate ⇌ 4-Phospho-L-aspartate + ADP  (cytosol)

6. Aspartate-Semialdehyde Dehydrogenase, EC 1.2.1.11
   4-Phospho-L-aspartate + NADPH + H+ ⇌ L-Aspartate4-semialdehyde + NADP + Phosphate  (cytosol)
   Genes: kci:CKCE_0405

Genes: kci:CKCE_0405, mamo:A6B35_32655, ptp:RCA23_c24450, mpn:MPN576, mpn:MPN390